Lactobacillus plantarum strain S11T3E (Tjmoutinho/Lactobacillus): Phenylalanine, tyrosine and tryptophan biosynthesis
Organism: Lactiplantibacillus plantarum
16 reactions and 13 genes.
The model file names no subsystems; reactions are grouped by the subsystem or pathway that their identifiers have in BiGG, VMH, KEGG or MetaCyc, so a group may be only a fragment of its pathway.

1. ATP:shikimate 3-phosphotransferase (rxn01739_c), EC 2.7.1.71
   ATP + Shikimate <-> ADP + H+ + 3-phosphoshikimate  (cytosol)
   Genes: 1590_._480_._peg_._2231

2. Phosphoenolpyruvate:3-phosphoshikimate 5-O-(1-carboxyvinyl)-transferase (rxn02476_c), EC 2.5.1.19
   Phosphoenolpyruvate + 3-phosphoshikimate -> Phosphate + 5-O--1-Carboxyvinyl-3-phosphoshikimate  (cytosol)

3. 5-O-(1-Carboxyvinyl)-3-phosphoshikimate phosphate-lyase (chorismate-forming) (rxn01255_c), EC 4.2.3.5
   5-O--1-Carboxyvinyl-3-phosphoshikimate -> Phosphate + Chorismate  (cytosol)
   Genes: 1590_._480_._peg_._2235

4. Chorismate pyruvate-lyase (amino-accepting) (rxn00727_c), EC 4.1.3.27
   L-Glutamine + Chorismate -> Pyruvate + L-Glutamate + H+ + Anthranilate  (cytosol)
   Genes: 1590_._480_._peg_._473

5. N-(5-Phospho-D-ribosyl)anthranilate:pyrophosphate phosphoribosyl-transferase (rxn00791_c), EC 2.4.2.18
   Anthranilate + PRPP -> PPi + H+ + N-5-phosphoribosyl-anthranilate  (cytosol)
   Genes: 1590_._480_._peg_._475

6. N-(5-Phospho-beta-D-ribosyl)anthranilate ketol-isomerase (rxn02508_c), EC 5.3.1.24
   N-5-phosphoribosyl-anthranilate <-> 1-(2-carboxyphenylamino)-1-deoxyribulose 5-phosphate  (cytosol)
   Genes: 1590_._480_._peg_._477

7. 1-(2-Carboxyphenylamino)-1-deoxy-D-ribulose-5-phosphate carboxy-lyase(cyclizing) (rxn02507_c), EC 4.1.1.48
   H+ + 1-(2-carboxyphenylamino)-1-deoxyribulose 5-phosphate -> H2O + CO2 + Indoleglycerol phosphate  (cytosol)
   Genes: 1590_._480_._peg_._476

8. (1S,2R)-1-C-(indol-3-yl)glycerol 3-phosphate D-glyceraldehyde-3-phosphate-lyase (rxn01682_c), EC 4.1.2.8, 4.2.1.20
   Indoleglycerol phosphate <-> Glyceraldehyde3-phosphate + indol  (cytosol)
   Genes: 1590_._480_._peg_._478 and 1590_._480_._peg_._479

9. L-serine hydro-lyase (adding indole; L-tryptophan-forming) (rxn00474_c), EC 4.2.1.122, 4.2.1.20
   L-Serine + indol -> H2O + L-Tryptophan  (cytosol)
   Genes: 1590_._480_._peg_._478 and 1590_._480_._peg_._479

10. chorismate pyruvate-lyase (amino-accepting; anthranilate-forming) (rxn00726_c), EC 4.1.3.27
   NH3 + Chorismate -> H2O + Pyruvate + H+ + Anthranilate  (cytosol)
   Genes: 1590_._480_._peg_._473

11. Prephenate:NAD+ oxidoreductase(decarboxylating) (rxn01268_c), EC 1.3.1.12
   NAD + Prephenate -> NADH + CO2 + p-hydroxyphenylpyruvate  (cytosol)
   Genes: 1590_._480_._peg_._2232

12. Prephenate:NADP+ oxidoreductase(decarboxylating) (rxn01269_c), EC 1.3.1.13
   NADP + Prephenate -> NADPH + CO2 + p-hydroxyphenylpyruvate  (cytosol)
   Genes: 1590_._480_._peg_._2232

13. Shikimate:NADP+ 3-oxidoreductase (rxn01740_c), EC 1.1.1.25, 1.1.1.282
   NADP + Shikimate <-> NADPH + H+ + 3-Dehydroshikimate  (cytosol)
   Genes: 1590_._480_._peg_._1465

14. Phosphoenolpyruvate:D-erythrose-4-phosphate C-(1-carboxyvinyl)transferase (phosphate hydrolysing, 2-carboxy-2-oxoethyl-forming) (rxn01332_c), EC 2.5.1.54, 4.1.2.15
   H2O + Phosphoenolpyruvate + D-Erythrose4-phosphate -> Phosphate + DAHP  (cytosol)
   Genes: 1590_._480_._peg_._290

15. 2-Dehydro-3-deoxy-D-arabino-heptonate 7-phosphate phosphate-lyase (cyclyzing) (rxn02212_c), EC 4.2.3.4
   DAHP -> Phosphate + 5-Dehydroquinate  (cytosol)
   Genes: 1590_._480_._peg_._291

16. 3-Dehydroquinate hydro-lyase (rxn02213_c), EC 4.2.1.10
   5-Dehydroquinate -> H2O + 3-Dehydroshikimate  (cytosol)
   Genes: 1590_._480_._peg_._1463

Genes: 1590_._480_._peg_._478, 1590_._480_._peg_._479, 1590_._480_._peg_._2231, 1590_._480_._peg_._2232, 1590_._480_._peg_._291, 1590_._480_._peg_._473, 1590_._480_._peg_._1465, 1590_._480_._peg_._2235, 1590_._480_._peg_._477, 1590_._480_._peg_._475, 1590_._480_._peg_._1463, 1590_._480_._peg_._290, 1590_._480_._peg_._476